Path2Models BMID000000141650: Peptidoglycan biosynthesis
Organism: Cyanothece sp. (strain PCC 8801)
14 reactions and 20 genes.
The model assigns no subsystems; reactions are grouped by the KEGG pathway of their KEGG reaction, so a group may be only a fragment of its pathway. Arrows are two-way because the pipeline did not curate directions.

reaction | equation | compartment | EC | gene rule | PMID
UDP-N-acetylmuramoyl-L-alanyl-D-glutamyl-meso-2,6-diaminoheptanedioate:D-alanyl-D-alanine ligase(ADP-forming) | H(+) + UDP-N-acetylmuramoyl-L-alanyl-D-glutamyl-6-carboxy-L-lysyl-D-alanyl-D-alanine + ADP + phosphate <=> UDP-N-acetylmuramoyl-L-alanyl-D-gamma-glutamyl-meso-2,6-diaminoheptanedioate(4-) + ATP + D-alanyl-D-alanine | intracellular | 6.3.2.10, 6.3.2.15 | PCC8801_2372 or MetaCyc_GHLK_2392_MONOMER | -
D-alanine:D-alanine ligase (ADP-forming) | H(+) + D-alanyl-D-alanine + ADP + phosphate <=> 2 D-alanine zwitterion + ATP | intracellular | 6.3.2.4 | PCC8801_3354 or MetaCyc_GHLK_3393_MONOMER | -
UDP-N-acetylmuramoyl-L-alanyl-D-glutamyl-L-lysine:alanyl-D-alanine ligase (ADP-forming) | H(+) + ADP + UDP-N-acetyl-alpha-D-muramoyl-L-alanyl-gamma-D-glutamyl-L-lysyl-D-alanyl-D-alanine + phosphate <=> ATP + D-alanyl-D-alanine + UDP-N-acetylmuramoyl-L-alanyl-D-gamma-glutamyl-L-lysine(3-) | intracellular | 6.3.2.10 | PCC8801_2372 | -
UDP-N-acetylmuramoyl-L-alanyl-D-glutamate:(L)-meso-2,6-diaminoheptanedioate gamma-ligase (ADP-forming) | H(+) + UDP-N-acetylmuramoyl-L-alanyl-D-gamma-glutamyl-meso-2,6-diaminoheptanedioate(4-) + ADP + phosphate <=> ATP + meso-2,6-diaminopimelic acid dizwitterion + UDP-N-acetylmuramoyl-L-alanyl-D-glutamate(4-) | intracellular | 6.3.2.13 | PCC8801_0277 or MetaCyc_GHLK_278_MONOMER | -
UDP-N-acetylmuramoyl-L-alanine:D-glutamate ligase(ADP-forming) | H(+) + ADP + phosphate + UDP-N-acetylmuramoyl-L-alanyl-D-glutamate(4-) <=> UDP-N-acetylmuramoyl-L-alaninate(3-) + ATP + D-glutamate | intracellular | 6.3.2.9 | PCC8801_3769 or MetaCyc_GHLK_3818_MONOMER | -
UDP-N-acetylmuramate:L-alanine ligase (ADP-forming) | H(+) + UDP-N-acetylmuramoyl-L-alaninate(3-) + ADP + phosphate <=> ATP + L-alanine zwitterion + UDP-N-acetyl-alpha-D-muramate | intracellular | 6.3.2.8 | PCC8801_2556 or MetaCyc_GHLK_2582_MONOMER | -
UDP-N-acetylmuramate:NADP+ oxidoreductase | H(+) + NADH(2-) + UDP-N-acetyl-3-O-(1-carboxylatovinyl)-alpha-D-glucosamine <=> UDP-N-acetyl-alpha-D-muramate + NAD(+) | intracellular | 1.1.1.158 | PCC8801_2555 | -
UDP-N-acetylmuramate:NADP+ oxidoreductase | H(+) + UDP-N-acetyl-3-O-(1-carboxylatovinyl)-alpha-D-glucosamine + NADPH <=> NADP(+) + UDP-N-acetyl-alpha-D-muramate | intracellular | 1.1.1.158 | PCC8801_2555 or MetaCyc_GHLK_2581_MONOMER | -
undecaprenyl-diphosphate phosphohydrolase | H2O + Undecaprenyl diphosphate <=> H(+) + ditrans,octacis-undecaprenyl phosphate + phosphate | intracellular | 3.6.1.27 | PCC8801_2864 or MetaCyc_GHLK_2895_MONOMER | -
UDPMurAc(oyl-L-Ala-D-gamma-Glu-L-Lys-D-Ala-D-Ala):undecaprenyl-phosphate phospho-N-acetylmuramoyl-pentapeptide-transferase | undecaprenyldiphosphonato-N-acetylmuramoyl-L-alanyl-D-gamma-glutamyl-L-lysyl-D-alanyl-D-alanine + UMP(2-) <=> UDP-N-acetyl-alpha-D-muramoyl-L-alanyl-gamma-D-glutamyl-L-lysyl-D-alanyl-D-alanine + ditrans,octacis-undecaprenyl phosphate | intracellular | 2.7.8.13 | PCC8801_4365 | -
UDP-N-acetylmuramoyl-L-alanyl-gamma-D-glutamyl-meso-2,6-diaminopimeloyl-D-alanyl-D-alanine:undecaprenyl-phosphate phospho-N-acetylmuramoyl-pentapeptide-transferase | UDP-N-acetylmuramoyl-L-alanyl-D-glutamyl-6-carboxy-L-lysyl-D-alanyl-D-alanine + ditrans,octacis-undecaprenyl phosphate <=> N-acetylmuramoyl-L-alanyl-D-glutamyl-meso-2,6-diaminopimelyl-D-alanyl-D-alanine-diphosphoundecaprenol + UMP(2-) | intracellular | 2.7.8.13 | PCC8801_4365 or MetaCyc_GHLK_4417_MONOMER | -
UDP-N-acetyl-D-glucosamine:undecaprenyl-diphospho-N-acetylmuramoyl-L-alanyl-gamma-D-glutamyl-meso-2,6-diaminopimeloyl-D-alanyl-D-alanine 4-beta-N-acetylglucosaminlytransferase | H(+) + N-acetylmuramoyl-L-alanyl-D-glutamyl-meso-2,6-diaminopimelyl-D-alanyl-D-alanine-diphosphoundecaprenyl-N-acetylglucosamine + UDP <=> N-acetylmuramoyl-L-alanyl-D-glutamyl-meso-2,6-diaminopimelyl-D-alanyl-D-alanine-diphosphoundecaprenol + UDP-N-acetyl-alpha-D-glucosamine(2-) | intracellular | 2.4.1.227 | PCC8801_4117 or MetaCyc_GHLK_4168_MONOMER | -
Phosphoenolpyruvate:UDP-N-acetyl-D-glucosamine 1-carboxyvinyl-transferase | UDP-N-acetyl-alpha-D-glucosamine(2-) + phosphoenolpyruvate <=> UDP-N-acetyl-3-O-(1-carboxylatovinyl)-alpha-D-glucosamine + phosphate | intracellular | 2.5.1.7 | PCC8801_2950 or MetaCyc_GHLK_2984_MONOMER | -
UDP-N-acetyl-D-glucosamine:N-acetyl-alpha-D-muramyl(oyl-L-Ala-gamma-D-Glu-L-Lys-D-Ala-D-Ala)-diphosphoundecaprenol 4-beta-N-acetylglucosaminlytransferase | H(+) + undecaprenyldiphosphonato-N-acetyl-(N-acetylglucosaminyl)muramoyl-L-alanyl-gamma-D-glutamyl-L-lysyl-D-alanyl-D-alanine + UDP <=> undecaprenyldiphosphonato-N-acetylmuramoyl-L-alanyl-D-gamma-glutamyl-L-lysyl-D-alanyl-D-alanine + UDP-N-acetyl-alpha-D-glucosamine(2-) | intracellular | 2.4.1.227 | PCC8801_4117 or MetaCyc_GHLK_4168_MONOMER | -

Genes: PCC8801_2372, MetaCyc_GHLK_2392_MONOMER, PCC8801_0277, MetaCyc_GHLK_278_MONOMER, PCC8801_2556, MetaCyc_GHLK_2582_MONOMER, PCC8801_3769, MetaCyc_GHLK_3818_MONOMER, PCC8801_3354, MetaCyc_GHLK_3393_MONOMER, PCC8801_2950, MetaCyc_GHLK_2984_MONOMER, PCC8801_2555, MetaCyc_GHLK_2581_MONOMER, PCC8801_2864, MetaCyc_GHLK_2895_MONOMER, PCC8801_4117, MetaCyc_GHLK_4168_MONOMER, PCC8801_4365, MetaCyc_GHLK_4417_MONOMER